iYLI647 (yanglu12/FBA_Analysis): Valine Leucine and Isoleucine Metabolism
Organism: Yarrowia lipolytica CLIB122
25 reactions and 13 genes.

1. isoleucine transaminase mitochondrial, EC 2.6.1.42
   2_Oxoglutarate + L_Isoleucine <-> L_Glutamate + S 3 Methyl 2 oxopentanoate  (mitochondrion)
   Genes: YALI0D01265g

2. leucine transaminase mitochondrial, EC 2.6.1.42, 2.6.1.6, 2.6.1.67
   2_Oxoglutarate + L_Leucine <-> L_Glutamate + 4 Methyl 2 oxopentanoate  (mitochondrion)
   Genes: YALI0D01265g

3. Isoleucyl tRNA synthetase, EC 6.1.1.5
   ATP + L_Isoleucine + tRNA Ile -> AMP + Diphosphate + L Isoleucyl tRNA Ile  (cytoplasm)
   Genes: YALI0C10780g and YALI0A00264g

4. isoleucyl tRNA synthetase mitochondrial, EC 6.1.1.5
   ATP + L_Isoleucine + tRNA Ile -> AMP + Diphosphate + L Isoleucyl tRNA Ile  (mitochondrion)
   Genes: YALI0C10780g and YALI0A00264g

5. Leucyl tRNA synthetase, EC 6.1.1.4
   ATP + L_Leucine + tRNA Leu -> AMP + Diphosphate + L Leucyl tRNA Leu  (cytoplasm)
   Genes: (YALI0F02299g) or (YALI0E24607g)

6. leucyl tRNA synthetase mitochondrial, EC 6.1.1.4
   ATP + L_Leucine + tRNA Leu -> AMP + Diphosphate + L Leucyl tRNA Leu  (mitochondrion)
   Genes: (YALI0F02299g) or (YALI0E24607g)

7. 2 oxo 4 methyl 3 carboxypentanoate decarboxylation, EC 1.1.1.85
   H + 3 Carboxy 4 methyl 2 oxopentanoate -> CO2 + 4 Methyl 2 oxopentanoate  (mitochondrion)
   Genes: YALI0D01265g

8. 2 aceto 2 hydroxybutanoate synthase mitochondrial, EC 2.2.1.6
   H + Pyruvate + 2_Oxobutanoate -> CO2 + S 2 Aceto 2 hydroxybutanoate  (mitochondrion)
   Genes: YALI0C09636g and YALI0C00253g

9. ketol acid reductoisomerase 2 Aceto 2 hydroxybutanoate mitochondrial, EC 1.1.1.86
   H + Nicotinamide adenine dinucleotide phosphate reduced + S 2 Aceto 2 hydroxybutanoate -> NADP+ + R 2 3 Dihydroxy 3 methylpentanoate  (mitochondrion)
   Genes: YALI0D03135g

10. dihydroxy acid dehydratase 2 3 dihydroxy 3 methylpentanoate mitochondrial, EC 4.2.1.9
   R 2 3 Dihydroxy 3 methylpentanoate -> H2O + S 3 Methyl 2 oxopentanoate  (mitochondrion)
   Genes: YALI0C23408g

11. acetolactate synthase mitochondrial, EC 2.2.1.6
   H + 2 Pyruvate -> CO2 + S 2 Acetolactate  (mitochondrion)
   Genes: YALI0C09636g and YALI0C00253g

12. acetohydroxy acid isomeroreductase mitochondrial, EC 1.1.1.383, 1.1.1.86
   H + Nicotinamide adenine dinucleotide phosphate reduced + S 2 Acetolactate -> NADP+ + R 2 3 Dihydroxy 3 methylbutanoate  (mitochondrion)
   Genes: YALI0D03135g

13. dihydroxy acid dehydratase 2 3 dihydroxy 3 methylbutanoate mitochondrial, EC 4.2.1.9
   R 2 3 Dihydroxy 3 methylbutanoate -> H2O + 3 Methyl 2 oxobutanoate  (mitochondrion)
   Genes: YALI0C23408g

14. 2 isopropylmalate synthase mitochondrial, EC 2.3.3.13
   H2O + Acetyl_CoA + 3 Methyl 2 oxobutanoate -> H + Coenzyme_A + 3 Carboxy 3 hydroxy 4 methylpentanoate  (mitochondrion)
   Genes: YALI0B07447g

15. isoleucine transaminase, EC 2.6.1.42
   2_Oxoglutarate + L_Isoleucine <-> L_Glutamate + S 3 Methyl 2 oxopentanoate  (cytoplasm)
   Genes: YALI0D01265g

16. leucine transaminase, EC 2.6.1.42, 2.6.1.6, 2.6.1.67
   2_Oxoglutarate + L_Leucine <-> L_Glutamate + 4 Methyl 2 oxopentanoate  (cytoplasm)
   Genes: YALI0D01265g

17. valine transaminase, EC 2.6.1.42, 2.6.1.6
   2_Oxoglutarate + L_Valine <-> L_Glutamate + 3 Methyl 2 oxobutanoate  (cytoplasm)
   Genes: YALI0D01265g

18. 2 isopropylmalate synthase, EC 2.3.3.13
   H2O + Acetyl_CoA + 3 Methyl 2 oxobutanoate -> H + Coenzyme_A + 3 Carboxy 3 hydroxy 4 methylpentanoate  (cytoplasm)
   Genes: YALI0B07447g

19. 2 isopropylmalate hydratase, EC 4.2.1.33
   H2O + 2_Isopropylmaleate <-> 3 Carboxy 3 hydroxy 4 methylpentanoate  (cytoplasm)
   Genes: YALI0B01364g

20. 3 isopropylmalate dehydrogenase, EC 1.1.1.85
   NAD+ + 3 Carboxy 2 hydroxy 4 methylpentanoate -> H + 3 Carboxy 4 methyl 2 oxopentanoate + Nicotinamide adenine dinucleotide reduced  (cytoplasm)

21. 2 Oxo 4 methyl 3 carboxypentanoate decarboxylation, EC 1.1.1.85
   H + 3 Carboxy 4 methyl 2 oxopentanoate -> CO2 + 4 Methyl 2 oxopentanoate  (cytoplasm)
   Genes: YALI0D01265g

22. 3 isopropylmalate dehydratase, EC 4.2.1.33
   3 Carboxy 2 hydroxy 4 methylpentanoate <-> H2O + 2_Isopropylmaleate  (cytoplasm)
   Genes: YALI0B01364g

23. Valyl tRNA synthetase, EC 6.1.1.9
   ATP + L_Valine + tRNA Val -> AMP + Diphosphate + L Valyl tRNA Val  (cytoplasm)
   Genes: YALI0F20218g

24. valyl tRNA synthetase mitochondrial, EC 6.1.1.9
   ATP + tRNA Val + L_Valine -> AMP + Diphosphate + L Valyl tRNA Val  (mitochondrion)
   Genes: YALI0F20218g

25. Acetyl-CoA:acetoacetyl-CoA transferase, EC 2.8.3.8, 2.8.3.9
   Acetyl_CoA + Acetoacetate -> Acetate + Acetoacetyl_CoA  (cytoplasm)
   Genes: YALI00F26587g

Genes: YALI0D01265g, YALI0C10780g, YALI0A00264g, YALI0B07447g, YALI0F02299g, YALI0E24607g, YALI0C09636g, YALI0C00253g, YALI0C23408g, YALI0B01364g, YALI0D03135g, YALI0F20218g, YALI00F26587g